methylglyoxal degradation VI in an organism or community that the file does not name
Subsystem of filtered-Reactions.tbl (DriesClose/Validation-PaRMMoSaHN), a genome-scale metabolic model of an organism or community that the file does not name. It holds 5 reactions and 6 genes.

reaction | equation | compartment | EC | gene rule | PMID
rxn00146_c0: (R)-Lactate:ferricytochrome-c 2-oxidoreductase | 2 Cytochrome c3+ + D-Lactate -> Pyruvate + 2 H+ + 2 Cytochrome c2+ | cytosol | 1.1.2.4 | NOEMGP_05255 | -
rxn01305_c0: 1,2-Ethanediol:NAD+ oxidoreductase | NAD + 1,2-Ethanediol <-> H+ + NADH + Glycolaldehyde | cytosol | 1.1.1.77 | NOEMGP_11310 or NOEMGP_12045 or NOEMGP_12995 or NOEMGP_14250 or NOEMGP_14885 | -
rxn01615_c0: Propane-1,2-diol:NAD+ oxidoreductase | NAD + 1,2-Propanediol <-> H+ + NADH + L-Lactaldehyde | cytosol | 1.1.1.77 | NOEMGP_11310 or NOEMGP_12045 or NOEMGP_12995 or NOEMGP_14250 or NOEMGP_14885 | -
rxn15317_c0: (S)-Propane-1,2-diol:NAD+ oxidoreductase | NAD + (2S)-propane-1,2-diol <-> H+ + NADH + L-Lactaldehyde | cytosol | 1.1.1.77 | NOEMGP_11310 or NOEMGP_12045 or NOEMGP_12995 or NOEMGP_14250 or NOEMGP_14885 | -
rxn02209_c0: (R)-Propane-1,2-diol:NAD+ oxidoreductase | NAD + (R)-1,2-Propanediol <-> H+ + NADH + D-Lactaldehyde | cytosol | 1.1.1.77 | NOEMGP_11310 or NOEMGP_12045 or NOEMGP_12995 or NOEMGP_14250 or NOEMGP_14885 | -